beta-Alanine metabolism - Bacillus subtilis subsp. subtilis OH 131.1
KEGG pathway bsus00410
Organism: Bacillus subtilis subsp. subtilis OH 131.1 (Prokaryotes > Bacteria > Bacilli > Bacillus)
Genes are placed on KEGG's reference pathway by orthology. The organism may not use every step.
Class: Metabolism > Metabolism of other amino acids

Reactions:
* Propanoyl-CoA <=> Propenoyl-CoA. Electron-transferring flavoprotein + Propanoyl-CoA <=> Reduced electron-transferring flavoprotein + Propenoyl-CoA (R04432, EC 1.3.8.1). Catalysed by butyryl-CoA dehydrogenase: Q433_20440.
* 3-Oxopropanoate => Acetyl-CoA. 3-Oxopropanoate + CoA + NAD+ <=> Acetyl-CoA + CO2 + NADH + H+ (R00705, EC 1.2.1.18, 1.2.1.27). Catalysed by malonate-semialdehyde dehydrogenase (acetylating) / methylmalonate-semialdehyde dehydrogenase: Q433_21945.
* 3-Oxopropanoate => Acetyl-CoA. 3-Oxopropanoate + CoA + NADP+ <=> Acetyl-CoA + CO2 + NADPH + H+ (R00706, EC 1.2.1.18). Catalysed by malonate-semialdehyde dehydrogenase (acetylating) / methylmalonate-semialdehyde dehydrogenase: Q433_21945.
* beta-Alanine <=> 3-Oxopropanoate. beta-Alanine + 2-Oxoglutarate <=> 3-Oxopropanoate + L-Glutamate (R00908, EC 2.6.1.19). Catalysed by 4-aminobutyrate aminotransferase / (S)-3-amino-2-methylpropionate transaminase / 5-aminovalerate transaminase: Q433_02320.
* beta-Alanine => Pantothenate. ATP + (R)-Pantoate + beta-Alanine <=> AMP + Diphosphate + Pantothenate (R02473, EC 6.3.2.1). Catalysed by pantoate--beta-alanine ligase: Q433_12220.
* L-Aspartate => beta-Alanine. L-Aspartate <=> beta-Alanine + CO2 (R00489, EC 4.1.1.11). Catalysed by aspartate 1-decarboxylase: Q433_12215.
* 3-Aminopropanal => beta-Alanine. 3-Aminopropanal + NAD+ + H2O <=> beta-Alanine + NADH + H+ (R00904, EC 1.2.1.3). Catalysed by aldehyde dehydrogenase (NAD+): Q433_11500, Q433_20915, Q433_21395, Q433_22000.
* 4-Aminobutyraldehyde => 4-Aminobutanoate. 4-Aminobutyraldehyde + NAD+ + H2O <=> 4-Aminobutanoate + NADH + H+ (R02549, EC 1.2.1.3). Catalysed by aldehyde dehydrogenase (NAD+): Q433_11500, Q433_20915, Q433_21395, Q433_22000.
